One subsystem of 1122979.3 (emmamglass/bacterialvaginosis_interactions), a genome-scale metabolic model of Prevotella amnii DSM 23384 = JCM 14753: 4 reactions and 7 genes.
The model file names no subsystems; reactions are grouped by the subsystem or pathway that their identifiers have in BiGG, VMH, KEGG or MetaCyc, so a group may be only a fragment of its pathway.
Gene identifiers with a prefix, such as pfus:ADJ77_02255, appear to be sequence matches in KEGG and can belong to other species.

reaction | equation | compartment | EC | gene rule | PMID
ATP:carbamate phosphotransferase | Carbamate + ATP ⇌ ADP + Carbamoylphosphate | cytosol | 2.7.2.2 | haxi:HAALTHF_04080n or pfus:ADJ77_02255 or ctc:CTC_01706 or csto:CGC58_04905 or pmz:HMPREF0659_A5880 | -
Hydroxylamine Reductase (Nadh) | Hydroxylamine + NADH + 2 H+ → H2O + NAD + NH3 | cytosol | 1.7.1.10, 1.7.99.1 | mew:MSWAN_2151 | -
reduced ferredoxin:dinitrogen oxidoreductase (ATP-hydrolysing) | N2 + 16 H2O + 16 ATP + 8 Reducedferredoxin ⇌ 16 ADP + 16 Phosphate + 2 NH3 + 6 H+ + 8 Oxidizedferredoxin + H2 | cytosol | 1.18.6.1 | csq:CSCA_0915 | -
Ammonia:ferredoxin oxidoreductase | 2 H2O + NH3 + 6 Oxidizedferredoxin ⇌ Nitrite + 7 H+ + 6 Reducedferredoxin | cytosol | 1.7.7.1 | - | -

Subsystem: Nitrogen metabolism